Phenylalanine, tyrosine and tryptophan biosynthesis in Peptostreptococcus stomatis DSM 17678
Subsystem of 596315.3 (emmamglass/ProbioticsAndWomensHealth), a genome-scale metabolic model of Peptostreptococcus stomatis DSM 17678. It holds 11 reactions and 12 genes.
The model file names no subsystems; reactions are grouped by the subsystem or pathway that their identifiers have in BiGG, VMH, KEGG or MetaCyc, so a group may be only a fragment of its pathway.
Gene identifiers with a prefix, such as apm:HIMB5_00007260, appear to be sequence matches in KEGG and can belong to other species.

- Pretyrosine + H+ -> L-Phenylalanine + H2O + CO2 in the cytosol. L-Arogenate hydro-lyase (decarboxylating) (EC 4.2.1.51, 4.2.1.91), encoded by apm:HIMB5_00007260 or pge:LG71_10090 or ipo:Ilyop_1568.
- 3-phosphoshikimate + Phosphoenolpyruvate -> Phosphate + 5-O--1-Carboxyvinyl-3-phosphoshikimate in the cytosol. 3-Phosphoshikimate 1-Carboxyvinyltransferase (EC 2.5.1.19), encoded by pcat:Pcatena_08690.
- 5-O--1-Carboxyvinyl-3-phosphoshikimate -> Chorismate + Phosphate in the cytosol. Chorismate Synthase (EC 4.2.3.5), encoded by ruj:E5Z56_06560.
- Chorismate -> Prephenate in the cytosol. Chorismate Mutase (EC 5.4.99.5), encoded by sans:DK43_06280.
- Prephenate + H+ -> Phenylpyruvate + H2O + CO2 in the cytosol. Prephenate Dehydratase (EC 4.2.1.51, 4.2.1.91), encoded by apm:HIMB5_00007260 or pge:LG71_10090 or ipo:Ilyop_1568.
- Oxaloacetate + Pretyrosine <-> L-Aspartate + Prephenate in the cytosol. L-arogenate:2-oxoglutarate aminotransferase (EC 2.6.1.57, 2.6.1.78), encoded by mdv:C5Q96_00430.
- H2O + Phosphoenolpyruvate + D-Erythrose4-phosphate -> DAHP + Phosphate in the cytosol. Dahpsyn-Rxn.N (EC 2.5.1.54, 4.1.2.15), encoded by ccel:CCDG5_1833.
- DAHP -> Phosphate + 5-Dehydroquinate in the cytosol. 3-Dehydroquinate-Synthase-Rxn.D (EC 4.2.3.4), encoded by cpro:CPRO_11830.
- 5-Dehydroquinate <-> 3-Dehydroshikimate + H2O in the cytosol. 3-DEHYDROQUINATE-DEHYDRATASE-RXN (EC 4.2.1.10), encoded by med:MELS_0275.
- Shikimate + NADP <-> NADPH + H+ + 3-Dehydroshikimate in the cytosol. Shikimate 5-Dehydrogenase (EC 1.1.1.25, 1.1.1.282), encoded by ped:ING2D1G_1466.
- Anthranilate + PRPP -> N-5-phosphoribosyl-anthranilate + PPi + H+ in the cytosol. ANPRT (EC 2.4.2.18), encoded by daa:AKL17_1428.